Arginine and proline metabolism - Lachnospiraceae bacterium oral taxon 500
KEGG pathway lbw00330
Organism: Lachnospiraceae bacterium oral taxon 500 (Prokaryotes > Bacteria > Clostridia > unclassified Lachnospiraceae)
Genes are placed on KEGG's reference pathway by orthology. The organism may not use every step.
Class: Metabolism > Amino acid metabolism

[Reactions]
- 4-Guanidinobutanamide => 4-Guanidinobutanoate. 4-Guanidinobutanamide + H2O <=> 4-Guanidinobutanoate + Ammonia (R03180, EC 3.5.1.4). Catalysed by amidase: C3V36_01925.
- Putrescine => N-Acetylputrescine. Acetyl-CoA + Putrescine <=> CoA + N-Acetylputrescine (R01154, EC 2.3.1.57). Catalysed by diamine N-acetyltransferase: C3V36_12320.
- L-erythro-4-Hydroxyglutamate => (4R)-4-Hydroxy-2-oxoglutarate. L-erythro-4-Hydroxyglutamate + 2-Oxoglutarate <=> (4R)-4-Hydroxy-2-oxoglutarate + L-Glutamate (R05052, EC 2.6.1.1). Catalysed by aspartate aminotransferase: C3V36_00840; aspartate aminotransferase: C3V36_04485.
- Peptide => L-Proline. Peptide + H2O <=> L-Proline + Peptide (R00135, EC 3.4.11.5). Catalysed by proline iminopeptidase: pip (C3V36_02055).
